Mus musculus (SchroederLabWSU/ecMMU1868-TPS): Histidine metabolism
Organism: Mus musculus
26 reactions and 19 genes.

- S-Adenosyl-L-Methionine + L-Histidine + 0.912804 prot_standard → 3-Methylhistidine + S-Adenosyl-L-Homocysteine + Proton in the cytoplasm. Formation of Methyl-Histidine, no gene assigned.
- 3-Methylhistidine + S-Adenosyl-L-Homocysteine + Proton + 0.912804 prot_standard → S-Adenosyl-L-Methionine + L-Histidine in the cytoplasm. Formation of Methyl-Histidine (reversible), no gene assigned.
- S-Adenosyl-L-Methionine + Histamine + 0.669391 prot_A2AQK4 → S-Adenosyl-L-Homocysteine + Proton + N(Tele)-Methylhistaminium in the cytoplasm. S-Adenosyl-L-methionine:histamine N-tele-methyltransferase (EC 2.1.1.8), encoded by Hnmt. Rhea 19301, 19302; KEGG R02155; MetaNetX MNXR104271.
- Water + N(Tele)-Methylhistaminium + Oxygen + 4.74087 prot_A0A0N4SUP5 → 1-Methylimidazole-4-Acetaldehyde + Hydrogen Peroxide + Ammonium in the cytoplasm. N-Methylhistamine:oxygen oxidoreductase (deaminating), encoded by Aoc1. MetaNetX MNXR101554.
- 1-Methylimidazole-4-Acetaldehyde + Water + Nicotinamide Adenine Dinucleotide + 1.4112 prot_B7ZN13 → 3-Methylimidazoleacetic Acid + 2 Proton + Nicotinamide Adenine Dinucleotide - Reduced in the cytoplasm. 3-Methylimidazole acetaldehyde:NAD+ oxidoreductase, encoded by Aldh3a1. MetaNetX MNXR101326.
- 1-Methylimidazole-4-Acetaldehyde + Water + Nicotinamide Adenine Dinucleotide + 2.49949 prot_Q3TX25 → 3-Methylimidazoleacetic Acid + 2 Proton + Nicotinamide Adenine Dinucleotide - Reduced in the cytoplasm. 3-Methylimidazole acetaldehyde:NAD+ oxidoreductase, encoded by Aldh3b1. MetaNetX MNXR101326.
- 1-Methylimidazole-4-Acetaldehyde + Water + Nicotinamide Adenine Dinucleotide + 0.483616 prot_E9Q3X6 → 3-Methylimidazoleacetic Acid + 2 Proton + Nicotinamide Adenine Dinucleotide - Reduced in the cytoplasm. 3-Methylimidazole acetaldehyde:NAD+ oxidoreductase, encoded by Maob. MetaNetX MNXR101326.
- 1-Methylimidazole-4-Acetaldehyde + Water + Nicotinamide Adenine Dinucleotide + 0.630674 prot_A0A087WS45 → 3-Methylimidazoleacetic Acid + 2 Proton + Nicotinamide Adenine Dinucleotide - Reduced in the cytoplasm. 3-Methylimidazole acetaldehyde:NAD+ oxidoreductase, encoded by Aldh3b3. MetaNetX MNXR101326.
- 1-Methylimidazole-4-Acetaldehyde + Water + Nicotinamide Adenine Dinucleotide + 0.218037 prot_E9Q3E1 → 3-Methylimidazoleacetic Acid + 2 Proton + Nicotinamide Adenine Dinucleotide - Reduced in the cytoplasm. 3-Methylimidazole acetaldehyde:NAD+ oxidoreductase, encoded by Aldh3b2. MetaNetX MNXR101326.
- 1-Methylimidazole-4-Acetaldehyde + Water + Nicotinamide Adenine Dinucleotide + 3.24983 prot_Q3UIA4 → 3-Methylimidazoleacetic Acid + 2 Proton + Nicotinamide Adenine Dinucleotide - Reduced in the cytoplasm. 3-Methylimidazole acetaldehyde:NAD+ oxidoreductase, encoded by Aldh1a3. MetaNetX MNXR101326.
- Proton + L-Histidine + 0.486477 prot_O35958 → Carbon Dioxide + Histamine in the cytoplasm. Histidine decarboxylase (EC 4.1.1.22, 4.1.1.28), encoded by Ddc. Rhea 20840, 20841; KEGG R01167; MetaNetX MNXR100581.
- Water + Histamine + Oxygen + 8.09065 prot_A0A0N4SUP5 → Hydrogen Peroxide + Imidazole-4-Acetaldehyde + Ammonium in the cytoplasm. HISTASE (EC 1.4.3.22, 1.4.3.6), encoded by Aoc1. Rhea 25625, 25626; KEGG R02150; MetaNetX MNXR95850.
- Water + Imidazole-4-Acetaldehyde + Nicotinamide Adenine Dinucleotide + 3.15208 prot_P24549 → 2 Proton + Imidazol-4-Ylacetate + Nicotinamide Adenine Dinucleotide - Reduced in the cytoplasm. Imidazole acetaldeyde dehydrogenase (EC 1.2.1.3), encoded by Aldh1a1. Rhea 31059, 31060; KEGG R04065; MetaNetX MNXR95745.
- Water + Imidazole-4-Acetaldehyde + Nicotinamide Adenine Dinucleotide + 3.27697 prot_Q62148 → 2 Proton + Imidazol-4-Ylacetate + Nicotinamide Adenine Dinucleotide - Reduced in the cytoplasm. Imidazole acetaldeyde dehydrogenase (EC 1.2.1.3), encoded by Aldh1a2. Rhea 31059, 31060; KEGG R04065; MetaNetX MNXR95745.
- Water + Imidazole-4-Acetaldehyde + Nicotinamide Adenine Dinucleotide + 5.12172 prot_B1ATI0 → 2 Proton + Imidazol-4-Ylacetate + Nicotinamide Adenine Dinucleotide - Reduced in the cytoplasm. Imidazole acetaldeyde dehydrogenase (EC 1.2.1.3), encoded by Aldh3a2. Rhea 31059, 31060; KEGG R04065; MetaNetX MNXR95745.
- Water + Imidazole-4-Acetaldehyde + Nicotinamide Adenine Dinucleotide + 0.2203 prot_A7VL18 → 2 Proton + Imidazol-4-Ylacetate + Nicotinamide Adenine Dinucleotide - Reduced in the cytoplasm. Imidazole acetaldeyde dehydrogenase (EC 1.2.1.3), encoded by Aldh9a1. Rhea 31059, 31060; KEGG R04065; MetaNetX MNXR95745.
- Water + Imidazole-4-Acetaldehyde + Nicotinamide Adenine Dinucleotide + 0.0135648 prot_E9Q1G1 → 2 Proton + Imidazol-4-Ylacetate + Nicotinamide Adenine Dinucleotide - Reduced in the cytoplasm. Imidazole acetaldeyde dehydrogenase (EC 1.2.1.3), encoded by Aldh7a1. Rhea 31059, 31060; KEGG R04065; MetaNetX MNXR95745.
- Proton + L-Histidine + 11.8683 prot_Q7TMW5 → Carbon Dioxide + Histamine in the cytoplasm. Histidine decarboxylase (EC 4.1.1.22, 4.1.1.28), encoded by Hdc. Rhea 20840, 20841; KEGG R01167; MetaNetX MNXR100581.
- L-Histidine + 121.433 prot_F8WH73 → Ammonium + Urocanate in the cytoplasm. Histidase r (EC 4.3.1.3), encoded by Hal. Rhea 21232, 21233; KEGG R01168; MetaNetX MNXR100639.
- Water + 5.45468 prot_Q3UEL5 + Urocanate → 4-Imidazolone-5-Propanoate in the cytoplasm. Urocanase (EC 4.2.1.49), encoded by Uroc1. Rhea 13101, 13102; KEGG R02914; MetaNetX MNXR105150.
- 4-Imidazolone-5-Propanoate + Water + 0.945713 prot_Q9DBA8 → N-Formimidoyl-L-Glutamate + Proton in the cytoplasm. Imidazolonepropionase (EC 3.5.2.7), encoded by Amdhd1. Rhea 23660, 23661; KEGG R02288; MetaNetX MNXR100896.
- N-Formimidoyl-L-Glutamate + Proton + 848.287 prot_Q91XD4 + 5,6,7,8-Tetrahydrofolate → 5-Formiminotetrahydrofolate + L-Glutamate in the cytoplasm. Formimidoyltransferase cyclodeaminase (EC 2.1.2.5, 4.3.1.4), encoded by Ftcd. Rhea 15097, 15098; KEGG R02287; MetaNetX MNXR100281.
- 4-Aminobutanoate + Adenosine Triphosphate + L-Histidine + 0.912804 prot_standard → Adenosine Monophosphate + Proton + Homocarnosine + Diphosphate in the cytoplasm. Formation of Homocarnosine, no gene assigned.
- S-[2-Carboxy-1-(1 H-Imidazol-4-Yl)Ethyl]-L-Cysteine + Acetyl Coenzyme A + 0.912804 prot_standard → N-Acetyl-S-[2-Carboxy-1-(1 H-Imidazol-4-Yl)Ethyl]-L-Cysteine + Coenzyme A + Proton in the cytoplasm. RE3629, no gene assigned. MetaNetX MNXR103988.
- N-Acetyl-S-[2-Carboxy-1-(1 H-Imidazol-4-Yl)Ethyl]-L-Cysteine + Water + 0.912804 prot_standard → S-[2-Carboxy-1-(1 H-Imidazol-4-Yl)Ethyl]-L-Cysteine + Acetate in the cytoplasm. RE3630C, no gene assigned.
- S-[2-Carboxy-1-(1 H-Imidazol-4-Yl)Ethyl]-L-Cysteine + Acetate + 0.912804 prot_standard → N-Acetyl-S-[2-Carboxy-1-(1 H-Imidazol-4-Yl)Ethyl]-L-Cysteine + Water in the cytoplasm. RE3630C (reversible), no gene assigned.